Pathway: Metabolic pathways - Anoxybacillus flavithermus (part 5 of 7)
KEGG pathway afl01100
Organism: Anoxybacillus flavithermus (Prokaryotes > Bacteria > Bacilli > Anoxybacillus)
The steps and any description are KEGG's general ones. This genome's genes are matched to them by orthology.

[Further reactions]
- (2S)-Ethylmalonyl-CoA <=> (2R)-Ethylmalonyl-CoA (R09979, EC 5.1.99.1). Catalysed by methylmalonyl-CoA/ethylmalonyl-CoA epimerase: Aflv_0970.
- 2-Oxoglutarate <=> L-Glutamate. L-Glutamate + NADP+ + H2O <=> 2-Oxoglutarate + Ammonia + NADPH + H+ (R00248, EC 1.4.1.13). Catalysed by glutamate synthase (NADPH) large chain: gltA-2 (Aflv_0362), gltA (Aflv_1235); glutamate synthase (NADPH) small chain: gltB (Aflv_1236).
- D-Erythrose 4-phosphate + Glycerone phosphate <=> Sedoheptulose 1,7-bisphosphate. Sedoheptulose 1,7-bisphosphate <=> Glycerone phosphate + D-Erythrose 4-phosphate (R01829, EC 4.1.2.13). Catalysed by fructose-bisphosphate aldolase, class II: fbaA.
- 15-cis-Phytoene <=> all-trans-Phytofluene. 15-cis-Phytoene + Acceptor <=> all-trans-Phytofluene + Reduced acceptor (R09692, EC 1.3.99.28, 1.3.99.29, 1.3.99.31). Catalysed by phytoene desaturase: Aflv_2200.
- all-trans-Phytofluene <=> all-trans-zeta-Carotene. all-trans-Phytofluene + Acceptor <=> all-trans-zeta-Carotene + Reduced acceptor (R04787, EC 1.3.99.28, 1.3.99.29, 1.3.99.31). Catalysed by phytoene desaturase: Aflv_2200.
- all-trans-zeta-Carotene <=> all-trans-Neurosporene. all-trans-zeta-Carotene + Reduced acceptor + Oxygen <=> all-trans-Neurosporene + 2 H2O + Acceptor (R04798, EC 1.3.99.26, 1.3.99.28, 1.3.99.31). Catalysed by phytoene desaturase: Aflv_2200.
- all-trans-Neurosporene <=> Lycopene. all-trans-Neurosporene + Reduced acceptor + Oxygen <=> Lycopene + Acceptor + 2 H2O (R04800, EC 1.3.99.26, 1.3.99.31). Catalysed by phytoene desaturase: Aflv_2200.
- 5-Aminopentanoate <=> 5-Oxopentanoate. 5-Aminopentanoate + 2-Oxoglutarate <=> 5-Oxopentanoate + L-Glutamate (R02274, EC 2.6.1.48). Catalysed by 4-aminobutyrate aminotransferase / (S)-3-amino-2-methylpropionate transaminase / 5-aminovalerate transaminase: gabT (Aflv_1242).
- (S)-2,3,4,5-Tetrahydropyridine-2-carboxylate <=> L-2-Aminoadipate 6-semialdehyde. (S)-2,3,4,5-Tetrahydropyridine-2-carboxylate + H2O <=> L-2-Aminoadipate 6-semialdehyde (R02317, EC 1.4.1.18). Catalysed by lysine 6-dehydrogenase: Aflv_1247.
- Hydroxypyruvate <=> D-Glycerate. D-Glycerate + NAD+ <=> Hydroxypyruvate + NADH + H+ (R01388, EC 1.1.1.26). Catalysed by glyoxylate reductase: Aflv_2415.
- D-Glycerate <=> 2-Phospho-D-glycerate. D-Glycerate + ATP <=> 2-Phospho-D-glycerate + ADP (R08572, EC 2.7.1.165). Catalysed by glycerate 2-kinase: Aflv_1157.
- Glycolate + Oxygen <=> Glyoxylate + Hydrogen peroxide (R00475, EC 1.1.3.15). Catalysed by glycolate dehydrogenase FAD-linked subunit: Aflv_2029; glycolate dehydrogenase iron-sulfur subunit: Aflv_2030.
- Uridine <=> alpha-D-Ribose 1-phosphate. Uridine + Orthophosphate <=> Uracil + alpha-D-Ribose 1-phosphate (R01876, EC 2.4.2.2). Catalysed by pyrimidine-nucleoside phosphorylase: Aflv_1000.
- 2-Methoxy-6-all-trans-polyprenyl-1,4-benzoquinol <=> 5-Methoxy-2-methyl-3-(all-trans-polyprenyl)benzene-1,4-diol. S-Adenosyl-L-methionine + 2-Methoxy-6-all-trans-polyprenyl-1,4-benzoquinol <=> S-Adenosyl-L-homocysteine + 5-Methoxy-2-methyl-3-(all-trans-polyprenyl)benzene-1,4-diol (R09737, EC 2.1.1.201). Catalysed by demethylmenaquinone methyltransferase / 2-methoxy-6-polyprenyl-1,4-benzoquinol methylase: menH.
- (3S)-3-Hydroxyadipyl-CoA <=> 3-Oxoadipyl-CoA. (3S)-3-Hydroxyadipyl-CoA + NAD+ <=> 3-Oxoadipyl-CoA + NADH + H+ (R06941, EC 1.1.1.157). Catalysed by 3-hydroxybutyryl-CoA dehydrogenase: mmgB (Aflv_1513), mmgB (Aflv_2738).
- 3-Oxoadipyl-CoA <=> Succinyl-CoA. Succinyl-CoA + Acetyl-CoA <=> CoA + 3-Oxoadipyl-CoA (R00829, EC 2.3.1.16). Catalysed by acetyl-CoA acyltransferase: Aflv_1512, Aflv_2481.
- 3,4-Dihydroxy-L-phenylalanine <=> 4,5-seco-Dopa. 3,4-Dihydroxy-L-phenylalanine + Oxygen <=> 4,5-seco-Dopa (R08836, EC 1.13.11.-). Catalysed by 4,5-DOPA dioxygenase extradiol: Aflv_2069.
- L-Formylkynurenine <=> L-Kynurenine. L-Formylkynurenine + H2O <=> Formate + L-Kynurenine (R01959, EC 3.5.1.9). Catalysed by arylformamidase: Aflv_0977.
- Oxaloacetate <=> L-Aspartate. L-Aspartate + 2-Oxoglutarate <=> Oxaloacetate + L-Glutamate (R00355, EC 2.6.1.1). Catalysed by aspartate aminotransferase: aspB.
- Anthraniloyl-CoA <=> 2-Methylquinolin-4-ol. Anthraniloyl-CoA + 2 Malonyl-CoA <=> 2-Methylquinolin-4-ol + 3 CO2 + 3 CoA (R12049, EC 2.3.1.-). Catalysed by acyl carrier protein: acpA (Aflv_1771).
- Indoleglycerol phosphate <=> Indole. Indoleglycerol phosphate <=> Indole + D-Glyceraldehyde 3-phosphate (R02340, EC 4.2.1.20). Catalysed by tryptophan synthase alpha chain: trpA; tryptophan synthase beta chain: trpB.
- Acetate <=> Acetyl-CoA. ATP + Acetate + CoA <=> AMP + Diphosphate + Acetyl-CoA (R00235, EC 6.2.1.1). Catalysed by acetyl-CoA synthetase: acsA (Aflv_0462), Aflv_0474.
- 5,10-Methylenetetrahydrofolate <=> 5-Methyltetrahydrofolate. 5-Methyltetrahydrofolate + NAD+ <=> 5,10-Methylenetetrahydrofolate + NADH + H+ (R07168, EC 1.5.1.54). Catalysed by methionine synthase / methylenetetrahydrofolate reductase (NADH): Aflv_2165.
- 2-Oxo-3-hydroxy-4-phosphobutanoate <=> O-Phospho-4-hydroxy-L-threonine. O-Phospho-4-hydroxy-L-threonine + 2-Oxoglutarate <=> 2-Oxo-3-hydroxy-4-phosphobutanoate + L-Glutamate (R05085, EC 2.6.1.52). Catalysed by phosphoserine aminotransferase: serC.
- Thiamin monophosphate <=> Thiamine. Thiamin monophosphate + H2O <=> Thiamine + Orthophosphate (R02135, EC 3.1.3.100). Catalysed by ribosome biogenesis GTPase / thiamine phosphate phosphatase: Aflv_1785.
- Thiamine <=> Thiamin diphosphate. ATP + Thiamine <=> AMP + Thiamin diphosphate (R00619, EC 2.7.6.2). Catalysed by thiamine pyrophosphokinase: Aflv_1783.
- 2-trans,6-trans-Farnesal <=> Farnesoic acid. 2-trans,6-trans-Farnesal + NAD+ + H2O <=> Farnesoic acid + NADH + H+ (R08146, EC 1.2.1.3). Catalysed by aldehyde dehydrogenase (NAD+): Aflv_0271, dhaS (Aflv_1184).
- L-N2-(2-Carboxyethyl)arginine <=> Deoxyguanidinoproclavaminic acid. L-N2-(2-Carboxyethyl)arginine + ATP <=> Deoxyguanidinoproclavaminic acid + AMP + Diphosphate (R05467, EC 6.3.3.4). Catalysed by (carboxyethyl)arginine beta-lactam-synthase: bls (Aflv_0215).
- L-Threonine <=> 2-Oxobutanoate. L-Threonine <=> 2-Oxobutanoate + Ammonia (R00996, EC 4.3.1.19). Catalysed by threonine dehydratase: ilvA (Aflv_1393), ilvA (Aflv_1453).
- 7,8-Dihydroneopterin 3'-triphosphate <=> 6-Pyruvoyltetrahydropterin. 7,8-Dihydroneopterin 3'-triphosphate <=> 6-Pyruvoyltetrahydropterin + Triphosphate (R04286, EC 4.2.3.12). Catalysed by 6-pyruvoyltetrahydropterin/6-carboxytetrahydropterin synthase: Aflv_1970.
- Ammonia <=> L-Glutamine. ATP + L-Glutamate + Ammonia <=> ADP + Orthophosphate + L-Glutamine (R00253, EC 6.3.1.2). Catalysed by glutamine synthetase: glnA (Aflv_1403), glnA (Aflv_1507).
- (2R)-3-Sulfolactate <=> 3-Sulfopyruvate. (2R)-3-Sulfolactate + NAD+ <=> 3-Sulfopyruvate + NADH + H+ (R07136, EC 1.1.1.37). Catalysed by malate dehydrogenase: mdh.
- L-Arginine <=> L-Ornithine + Urea. L-Arginine + H2O <=> L-Ornithine + Urea (R00551, EC 3.5.3.1). Catalysed by arginase: rocF (Aflv_0146).
- Propanoyl-CoA <=> Propenoyl-CoA. Electron-transferring flavoprotein + Propanoyl-CoA <=> Reduced electron-transferring flavoprotein + Propenoyl-CoA (R04432, EC 1.3.8.1). Catalysed by butyryl-CoA dehydrogenase: acdA.
- O-Phospho-L-homoserine <=> L-Threonine. O-Phospho-L-homoserine + H2O <=> L-Threonine + Orthophosphate (R01466, EC 4.2.3.1). Catalysed by threonine synthase: thrC (Aflv_2413).
- L-Ribulose 5-phosphate <=> D-Xylulose 5-phosphate (R05850, EC 5.1.3.4). Catalysed by L-ribulose-5-phosphate 4-epimerase: araD (Aflv_0529).
- L-Serine <=> Pyruvate. L-Serine <=> Pyruvate + Ammonia (R00220, EC 4.3.1.17, 4.3.1.19). Catalysed by L-serine dehydratase: sdaAA (Aflv_1777), sdaAB (Aflv_1778); threonine dehydratase: ilvA.
- 3-Aminopropanal <=> beta-Alanine. 3-Aminopropanal + NAD+ + H2O <=> beta-Alanine + NADH + H+ (R00904, EC 1.2.1.3). Catalysed by aldehyde dehydrogenase (NAD+): Aflv_0271, dhaS.
- 8-Amino-7-(carboxyamino)nonanoate <=> Dethiobiotin. 8-Amino-7-(carboxyamino)nonanoate + ATP <=> Dethiobiotin + ADP + Orthophosphate (R12934, EC 6.3.3.3). Catalysed by dethiobiotin synthetase: bioD.
- Decaprenol phosphate + UDP-N-acetyl-D-glucosamine <=> GlcNAc-pyrophosphoryldecaprenol. UDP-N-acetyl-D-glucosamine + Decaprenol phosphate <=> UMP + GlcNAc-pyrophosphoryldecaprenol (R12075, EC 2.7.8.35). Catalysed by UDP-GlcNAc:undecaprenyl-phosphate/decaprenyl-phosphate GlcNAc-1-phosphate transferase: tagO (Aflv_2602).
- S-Adenosyl-L-methionine <=> S-Adenosyl-L-homocysteine. S-Adenosyl-L-methionine + DNA cytosine <=> S-Adenosyl-L-homocysteine + 5-Methylcytosine in DNA (R04858, EC 2.1.1.37). Catalysed by DNA (cytosine-5)-methyltransferase 1: mtbP (Aflv_1982).
- 1D-myo-Inositol 3-phosphate <=> myo-Inositol. 1D-myo-Inositol 3-phosphate + H2O <=> myo-Inositol + Orthophosphate (R01187, EC 3.1.3.25). Catalysed by myo-inositol-1(or 4)-monophosphatase: Aflv_1882.
- N4-Acetylaminobutanal <=> 4-Acetamidobutanoate. N4-Acetylaminobutanal + NAD+ + H2O <=> 4-Acetamidobutanoate + NADH + H+ (R05050, EC 1.2.1.3). Catalysed by aldehyde dehydrogenase (NAD+): Aflv_0271, dhaS.
- 1-Acyl-sn-glycerol 3-phosphate <=> Phosphatidate. Phosphatidate + CoA <=> 1-Acyl-sn-glycerol 3-phosphate + Acyl-CoA (R02241, EC 2.3.1.51). Catalysed by 1-acyl-sn-glycerol-3-phosphate acyltransferase: Aflv_0158, Aflv_1078.
- [Lipoyl-carrier protein E2]-N6-octanoyl-L-lysine <=> Enzyme N6-(dihydrolipoyl)lysine. [Lipoyl-carrier protein E2]-N6-octanoyl-L-lysine + [Fe-S] cluster scaffold protein carrying a [4Fe-4S]2+ cluster + 2 S-Adenosyl-L-methionine + 2 Reduced [2Fe-2S] ferredoxin + 8 H+ <=> Enzyme N6-(dihydrolipoyl)lysine + [Fe-S] cluster scaffold protein + 2 Hydrogen sulfide + 4 Fe2+ + 2 L-Methionine + 2 5'-Deoxyadenosine + 2 Oxidized [2Fe-2S] ferredoxin (R12423, EC 2.8.1.8). Catalysed by lipoyl synthase: lipA.
- 2,5-Dioxopentanoate <=> 2-Oxoglutarate. 2,5-Dioxopentanoate + NADP+ + H2O <=> 2-Oxoglutarate + NADPH + H+ (R00264, EC 1.2.1.3). Catalysed by aldehyde dehydrogenase (NAD+): Aflv_0271, dhaS.
- 4-Aminobutanoate <=> Succinate semialdehyde. 4-Aminobutanoate + 2-Oxoglutarate <=> Succinate semialdehyde + L-Glutamate (R01648, EC 2.6.1.19). Catalysed by 4-aminobutyrate aminotransferase / (S)-3-amino-2-methylpropionate transaminase / 5-aminovalerate transaminase: gabT.
- alpha-D-Glucose 6-phosphate <=> D-Glucose 1-phosphate. D-Glucose 1-phosphate <=> alpha-D-Glucose 6-phosphate (R00959, EC 5.4.2.2). Catalysed by phosphoglucomutase: Aflv_2333.
- Choline phosphate <=> CDP-choline. CTP + Choline phosphate <=> Diphosphate + CDP-choline (R01890, EC 2.7.7.15). Catalysed by choline-phosphate cytidylyltransferase: tagD (Aflv_2573).
- Fe-coproporphyrin III <=> Heme. Fe-coproporphyrin III + 2 S-Adenosyl-L-methionine <=> Heme + 2 CO2 + 2 5'-Deoxyadenosine + 2 L-Methionine (R12002, EC 1.3.98.6). Catalysed by AdoMet-dependent heme synthase: Aflv_1204.
- L-Ornithine <=> D-Ornithine (R00672, EC 5.1.1.12). Catalysed by ornithine racemase: Aflv_2043.
- L-Arogenate <=> L-Phenylalanine. L-Arogenate <=> L-Phenylalanine + H2O + CO2 (R00691, EC 4.2.1.51). Catalysed by prephenate dehydratase: pheA.
- L-Glutamate 5-semialdehyde <=> L-Glutamate. L-Glutamate 5-semialdehyde + NADP+ + H2O <=> L-Glutamate + NADPH + H+ (R13148, EC 1.2.1.88). Catalysed by 1-pyrroline-5-carboxylate dehydrogenase: rocA (Aflv_0249).
- UDP-N-acetyl-alpha-D-glucosamine <=> UDP-N-acetyl-D-mannosamine (R00420, EC 5.1.3.14). Catalysed by UDP-N-acetylglucosamine 2-epimerase (non-hydrolysing): Aflv_2711.
- Hexadecanoic acid <=> Palmitoyl-CoA. ATP + Hexadecanoic acid + CoA <=> AMP + Palmitoyl-CoA + Diphosphate (R01280, EC 6.2.1.3). Catalysed by long-chain-fatty-acid---CoA ligase: lcfA (Aflv_0564), Aflv_2253.
- Ubiquinone + NADH + H+ => Ubiquinol + NAD+. Ubiquinone + NADH + H+ + 4 H+ <=> Ubiquinol + NAD+ + 4 H+ (R11945, EC 7.1.1.2). Catalysed by NADH-quinone oxidoreductase subunit A: nuoA (Aflv_2700); NADH-quinone oxidoreductase subunit B: nuoB (Aflv_2699); NADH-quinone oxidoreductase subunit C: nuoC (Aflv_2698); NADH-quinone oxidoreductase subunit D: nuoD (Aflv_2697); NADH-quinone oxidoreductase subunit H: nuoH (Aflv_2696); NADH-quinone oxidoreductase subunit I: nuoI (Aflv_2695); NADH-quinone oxidoreductase subunit J: nuoJ (Aflv_2694); NADH-quinone oxidoreductase subunit K: nuoK (Aflv_2693); NADH-quinone oxidoreductase subunit L: nuoL (Aflv_2692); NADH-quinone oxidoreductase subunit M: nuoM (Aflv_2691); NADH-quinone oxidoreductase subunit N: nuoN (Aflv_2690).
- D-Ribose 5-phosphate <=> 5-Phospho-alpha-D-ribose 1-diphosphate. ATP + D-Ribose 5-phosphate <=> AMP + 5-Phospho-alpha-D-ribose 1-diphosphate (R01049, EC 2.7.6.1). Catalysed by ribose-phosphate pyrophosphokinase: prs (Aflv_0044).
- D-Ribose 5-phosphate + D-Glyceraldehyde 3-phosphate + L-Glutamine <=> Pyridoxal phosphate. D-Ribose 5-phosphate + D-Glyceraldehyde 3-phosphate + L-Glutamine <=> Pyridoxal phosphate + L-Glutamate + 3 H2O + Orthophosphate (R10089, EC 4.3.3.6). Catalysed by pyridoxal 5'-phosphate synthase pdxS subunit: pdxS (Aflv_0011); pyridoxal 5'-phosphate synthase pdxT subunit: pdxT (Aflv_0012).
- 2-Oxoadipate <=> Glutaryl-CoA. 2-Oxoadipate + CoA + NAD+ <=> Glutaryl-CoA + CO2 + NADH + H+ (R01933, EC 1.2.1.-). Catalysed by dihydrolipoyl dehydrogenase: lpdV, pdhD.
- Presqualene diphosphate <=> 4,4'-Diapophytoene. Presqualene diphosphate <=> 4,4'-Diapophytoene + Diphosphate (R09793, EC 2.5.1.96). Catalysed by 4,4'-diapophytoene synthase: Aflv_2199.
- 4,4'-Diapophytoene <=> 4,4'-Diaponeurosporene. 4,4'-Diapophytoene + 3 FAD <=> 4,4'-Diaponeurosporene + 3 FADH2 (R07653, EC 1.3.8.2). Catalysed by 4,4'-diapophytoene desaturase: Aflv_2201.
- Malonyl-[acyl-carrier protein] + Hexadecanoyl-[acp] <=> 3-Oxostearoyl-[acp]. Hexadecanoyl-[acp] + Malonyl-[acyl-carrier protein] <=> 3-Oxostearoyl-[acp] + Acyl-carrier protein + CO2 (R07762, EC 2.3.1.179). Catalysed by 3-oxoacyl-[acyl-carrier-protein] synthase II: fabF.
- 3-Oxostearoyl-[acp] <=> (3R)-3-Hydroxyoctadecanoyl-[acyl-carrier protein]. 3-Oxostearoyl-[acp] + NADPH + H+ <=> (3R)-3-Hydroxyoctadecanoyl-[acyl-carrier protein] + NADP+ (R07763, EC 1.1.1.100). Catalysed by 3-oxoacyl-[acyl-carrier protein] reductase: Aflv_0486, Aflv_1536, fabG.
- (3R)-3-Hydroxyoctadecanoyl-[acyl-carrier protein] <=> (2E)-Octadecenoyl-[acp]. (3R)-3-Hydroxyoctadecanoyl-[acyl-carrier protein] <=> (2E)-Octadecenoyl-[acp] + H2O (R07764, EC 2.3.1.-, 4.2.1.-). Catalysed by 3-hydroxyacyl-[acyl-carrier-protein] dehydratase: Aflv_2678.
- (2E)-Octadecenoyl-[acp] <=> Octadecanoyl-[acyl-carrier protein]. (2E)-Octadecenoyl-[acp] + NADH + H+ <=> Octadecanoyl-[acyl-carrier protein] + NAD+ (R07765, EC 1.3.1.9). Catalysed by enoyl-[acyl-carrier protein] reductase I: fabI.
- Retinol <=> Retinal. Retinol + NAD+ <=> Retinal + NADH + H+ (R02124, EC 1.1.1.1). Catalysed by S-(hydroxymethyl)glutathione dehydrogenase / alcohol dehydrogenase: gutB (Aflv_1185); alcohol dehydrogenase, propanol-preferring: adhA (Aflv_0338).
- CoA <=> Acyl-carrier protein. CoA + Apo-[acyl-carrier protein] <=> Adenosine 3',5'-bisphosphate + Acyl-carrier protein (R01625, EC 2.7.8.7). Catalysed by holo-[acyl-carrier protein] synthase: acpS (Aflv_0160), acpS (Aflv_0195).
- Acetoacetyl-CoA <=> Acetoacetate. ATP + Acetoacetate + CoA <=> AMP + Diphosphate + Acetoacetyl-CoA (R01357, EC 6.2.1.16). Catalysed by acetoacetyl-CoA synthetase: acsA (Aflv_1278).
- Acetoacetyl-CoA <=> (S)-3-Hydroxybutanoyl-CoA. (S)-3-Hydroxybutanoyl-CoA + NADP+ <=> Acetoacetyl-CoA + NADPH + H+ (R01976, EC 1.1.1.157). Catalysed by 3-hydroxybutyryl-CoA dehydrogenase: mmgB.
- 3-Oxopropanoate <=> beta-Alanine. beta-Alanine + 2-Oxoglutarate <=> 3-Oxopropanoate + L-Glutamate (R00908, EC 2.6.1.19). Catalysed by 4-aminobutyrate aminotransferase / (S)-3-amino-2-methylpropionate transaminase / 5-aminovalerate transaminase: gabT.
- Propanoyl-CoA <=> Propanoyl phosphate. Propanoyl-CoA + Orthophosphate <=> Propanoyl phosphate + CoA (R00921, EC 2.3.1.8). Catalysed by phosphate acetyltransferase: pta.
- Propanoyl-CoA <=> 2-Methylacetoacetyl-CoA. Propanoyl-CoA + Acetyl-CoA <=> CoA + 2-Methylacetoacetyl-CoA (R00927, EC 2.3.1.16). Catalysed by acetyl-CoA acyltransferase: Aflv_1512, Aflv_2481.
- Propanoyl-CoA <=> Enzyme N6-(S-propyldihydrolipoyl)lysine. Propanoyl-CoA + Enzyme N6-(dihydrolipoyl)lysine <=> CoA + Enzyme N6-(S-propyldihydrolipoyl)lysine (R10998, EC 2.3.1.168). Catalysed by 2-oxoisovalerate dehydrogenase E2 component (dihydrolipoyl transacylase): bkdB.
- Fumarate <=> L-Aspartate. L-Aspartate <=> Fumarate + Ammonia (R00490, EC 4.3.1.1). Catalysed by aspartate ammonia-lyase: ansB (Aflv_1183), ansB (Aflv_2046).
- L-Glutamate <=> L-Glutamine. L-Glutamine + H2O <=> L-Glutamate + Ammonia (R00256, EC 3.5.1.2, 6.3.5.5). Catalysed by carbamoyl-phosphate synthase large subunit: pyrAB, carB; carbamoyl-phosphate synthase small subunit: pyrAA, carA; phosphoribosylformylglycinamidine synthase subunit PurQ / glutaminase: purQ.
- 2-Oxoglutaramate <=> 2-Oxoglutarate. 2-Oxoglutaramate + H2O <=> 2-Oxoglutarate + Ammonia (R00269, EC 3.5.1.3). Catalysed by omega-amidase: Aflv_1999.
- L-Glutamate <=> D-Glutamate (R00260, EC 5.1.1.3). Catalysed by glutamate racemase: racE (Aflv_0585).
- 2-Oxoglutarate <=> L-Glutamate. 2 L-Glutamate + NADP+ <=> L-Glutamine + 2-Oxoglutarate + NADPH + H+ (R00114, EC 1.4.1.13). Catalysed by glutamate synthase (NADPH) large chain: gltA-2, gltA; glutamate synthase (NADPH) small chain: gltB.
- L-Glutamate <=> (S)-1-Pyrroline-5-carboxylate. (S)-1-Pyrroline-5-carboxylate + NAD+ + 2 H2O <=> L-Glutamate + NADH + H+ (R00707, EC 1.2.1.88). Catalysed by 1-pyrroline-5-carboxylate dehydrogenase: rocA.
- 2-Oxoglutarate <=> L-Glutamate. L-Glutamate + NAD+ + H2O <=> 2-Oxoglutarate + Ammonia + NADH + H+ (R00243, EC 1.4.1.2). Catalysed by glutamate dehydrogenase: gudB (Aflv_1068).
- (4R)-4-Hydroxy-2-oxoglutarate <=> L-erythro-4-Hydroxyglutamate. L-erythro-4-Hydroxyglutamate + 2-Oxoglutarate <=> (4R)-4-Hydroxy-2-oxoglutarate + L-Glutamate (R05052, EC 2.6.1.1). Catalysed by aspartate aminotransferase: aspB.
- L-erythro-4-Hydroxyglutamate <=> L-1-Pyrroline-3-hydroxy-5-carboxylate. L-1-Pyrroline-3-hydroxy-5-carboxylate + NAD+ + 2 H2O <=> L-erythro-4-Hydroxyglutamate + NADH + H+ (R04444, EC 1.2.1.88). Catalysed by 1-pyrroline-5-carboxylate dehydrogenase: rocA.
- L-erythro-4-Hydroxyglutamate <=> L-1-Pyrroline-3-hydroxy-5-carboxylate. L-1-Pyrroline-3-hydroxy-5-carboxylate + NADP+ + 2 H2O <=> L-erythro-4-Hydroxyglutamate + NADPH + H+ (R04445, EC 1.2.1.88). Catalysed by 1-pyrroline-5-carboxylate dehydrogenase: rocA.
- L-erythro-4-Hydroxyglutamate <=> L-4-Hydroxyglutamate semialdehyde. L-erythro-4-Hydroxyglutamate + NADH + H+ <=> L-4-Hydroxyglutamate semialdehyde + NAD+ + H2O (R05051, EC 1.2.1.88). Catalysed by 1-pyrroline-5-carboxylate dehydrogenase: rocA.
- Glyoxylate <=> Glycolate. Glycolate + Acceptor <=> Glyoxylate + Reduced acceptor (R00476, EC 1.1.99.14). Catalysed by glycolate dehydrogenase FAD-linked subunit: Aflv_2029; glycolate dehydrogenase iron-sulfur subunit: Aflv_2030.
- Glycolaldehyde <=> Glycolate. Glycolaldehyde + NAD+ + H2O <=> Glycolate + NADH + H+ (R01333, EC 1.2.1.21). Catalysed by lactaldehyde dehydrogenase / glycolaldehyde dehydrogenase: gabD (Aflv_1182).
- Glycine <=> L-Threonine. L-Threonine <=> Glycine + Acetaldehyde (R00751, EC 4.1.2.48). Catalysed by threonine aldolase: Aflv_1024.
- Ammonia <=> Hydroxylamine. Ammonia + NAD+ + H2O <=> Hydroxylamine + NADH + H+ (R00143, EC 1.7.99.1). Catalysed by hydroxylamine reductase: Aflv_1344.
- Acetate <=> Acetyl adenylate. ATP + Acetate <=> Diphosphate + Acetyl adenylate (R00316, EC 6.2.1.1). Catalysed by acetyl-CoA synthetase: acsA, Aflv_0474.
- Acetyl adenylate <=> Acetyl-CoA. Acetyl adenylate + CoA <=> AMP + Acetyl-CoA (R00236, EC 6.2.1.1). Catalysed by acetyl-CoA synthetase: acsA, Aflv_0474.
- Acetaldehyde <=> Acetate. Acetaldehyde + NAD+ + H2O <=> Acetate + NADH + H+ (R00710, EC 1.2.1.3). Catalysed by aldehyde dehydrogenase (NAD+): Aflv_0271, dhaS.
- Acetaldehyde <=> Acetate. Acetaldehyde + NADP+ + H2O <=> Acetate + NADPH + H+ (R00711, EC 1.2.1.-). Catalysed by aldehyde dehydrogenase: dhaS (Aflv_1604).
- Methylglyoxal <=> Pyruvate. Methylglyoxal + NAD+ + H2O <=> Pyruvate + NADH + H+ (R00203, EC 1.2.1.22). Catalysed by lactaldehyde dehydrogenase / glycolaldehyde dehydrogenase: gabD.
- Acetyl phosphate <=> Acetate. Acetyl phosphate + H2O <=> Acetate + Orthophosphate (R00317, EC 3.6.1.7). Catalysed by acylphosphatase: Aflv_0308.
- Pyruvate <=> Acetyl-CoA. Acetyl-CoA + Formate <=> CoA + Pyruvate (R00212, EC 2.3.1.54). Catalysed by formate C-acetyltransferase: Aflv_2793.
- Pyruvate <=> (S)-Lactate. (S)-Lactate + NAD+ <=> Pyruvate + NADH + H+ (R00703, EC 1.1.1.27). Catalysed by L-lactate dehydrogenase: ldh (Aflv_0889).
- Pyruvate <=> L-Cysteine. L-Cysteine + H2O <=> Hydrogen sulfide + Pyruvate + Ammonia (R00782, EC 4.4.1.1, 4.4.1.13). Catalysed by cysteine-S-conjugate beta-lyase: Aflv_2066; cystathionine gamma-lyase / homocysteine desulfhydrase: Aflv_0761.
- L-Cystine <=> Thiocysteine. L-Cystine + H2O <=> Pyruvate + Ammonia + Thiocysteine (R02408, EC 4.4.1.1, 4.4.1.13). Catalysed by cysteine-S-conjugate beta-lyase: Aflv_2066; cystathionine gamma-lyase / homocysteine desulfhydrase: Aflv_0761.
- L-Cysteate <=> 3-Sulfopyruvate. L-Cysteate + 2-Oxoglutarate <=> 3-Sulfopyruvate + L-Glutamate (R02433, EC 2.6.1.1). Catalysed by aspartate aminotransferase: aspB.
- D-Alanine <=> D-Alanyl-D-alanine. ATP + 2 D-Alanine <=> ADP + Orthophosphate + D-Alanyl-D-alanine (R01150, EC 6.3.2.4). Catalysed by D-alanine-D-alanine ligase: ddl (Aflv_0192).
- 3-Sulfinylpyruvate <=> 3-Sulfino-L-alanine. 3-Sulfino-L-alanine + 2-Oxoglutarate <=> 3-Sulfinylpyruvate + L-Glutamate (R02619, EC 2.6.1.1). Catalysed by aspartate aminotransferase: aspB.
- L-Cysteine + [Enzyme]-cysteine <=> [Enzyme]-S-sulfanylcysteine. [Enzyme]-cysteine + L-Cysteine <=> [Enzyme]-S-sulfanylcysteine + L-Alanine (R07460, EC 2.8.1.7). Catalysed by cysteine desulfurase: nifZ (Aflv_0471), Aflv_0702, Aflv_0737.
- Mercaptopyruvate <=> L-Cysteine. L-Cysteine + 2-Oxoglutarate <=> Mercaptopyruvate + Glutamate (R00896, EC 2.6.1.1). Catalysed by aspartate aminotransferase: aspB.
- Phosphoenolpyruvate <=> Pyruvate. Nucleoside triphosphate + Pyruvate <=> NDP + Phosphoenolpyruvate (R02320, EC 2.7.1.40). Catalysed by pyruvate kinase: Aflv_0500.
- Oxaloacetate <=> L-Aspartate. L-Aspartate + H2O + Oxygen <=> Oxaloacetate + Ammonia + Hydrogen peroxide (R00357, EC 1.4.3.16). Catalysed by L-aspartate oxidase: nadB.
- L-Threonine O-3-phosphate <=> D-1-Aminopropan-2-ol O-phosphate. L-Threonine O-3-phosphate <=> D-1-Aminopropan-2-ol O-phosphate + CO2 (R06530, EC 4.1.1.81). Catalysed by threonine-phosphate decarboxylase: cobD (Aflv_1045).
- Glyoxylate <=> Glycolate. Glycolate + NAD+ <=> Glyoxylate + NADH + H+ (R00717, EC 1.1.1.26). Catalysed by glyoxylate reductase: Aflv_2415.
- 2-Oxoglutarate <=> Succinyl-CoA. 2-Oxoglutarate + CoA + NAD+ <=> Succinyl-CoA + CO2 + NADH + H+ (R08549, EC 1.2.1.105). Catalysed by dihydrolipoyl dehydrogenase: lpdV, pdhD.
- D-Glutamate <=> D-Glutamine. D-Glutamine + H2O <=> D-Glutamate + Ammonia (R01579, EC 3.5.1.2). Catalysed by phosphoribosylformylglycinamidine synthase subunit PurQ / glutaminase: purQ.
- 2-Methylpropanoyl-CoA <=> 2-Methylprop-2-enoyl-CoA. 2-Methylpropanoyl-CoA + Acceptor <=> 2-Methylprop-2-enoyl-CoA + Reduced acceptor (R02661, EC 1.3.8.1, 1.3.8.7). Catalysed by butyryl-CoA dehydrogenase: acdA; acyl-CoA dehydrogenase: mmgC.
- (S)-Methylmalonate semialdehyde <=> Methylmalonate. (S)-Methylmalonate semialdehyde + NAD+ + H2O <=> Methylmalonate + NADH + H+ (R03869, EC 1.2.1.3). Catalysed by aldehyde dehydrogenase (NAD+): Aflv_0271, dhaS.
- (S)-Methylmalonate semialdehyde <=> L-3-Aminoisobutanoate. L-3-Aminoisobutanoate + 2-Oxoglutarate <=> (S)-Methylmalonate semialdehyde + L-Glutamate (R04188, EC 2.6.1.22). Catalysed by 4-aminobutyrate aminotransferase / (S)-3-amino-2-methylpropionate transaminase / 5-aminovalerate transaminase: gabT.
- 2-Methylpropanoyl-CoA <=> [Dihydrolipoyllysine-residue (2-methylpropanoyl)transferase] S-(2-methylpropanoyl)dihydrolipoyllysine. 2-Methylpropanoyl-CoA + Enzyme N6-(dihydrolipoyl)lysine <=> CoA + [Dihydrolipoyllysine-residue (2-methylpropanoyl)transferase] S-(2-methylpropanoyl)dihydrolipoyllysine (R02662, EC 2.3.1.168). Catalysed by 2-oxoisovalerate dehydrogenase E2 component (dihydrolipoyl transacylase): bkdB.
- L-Phenylalanine <=> 2-Phenylacetamide. L-Phenylalanine + Oxygen <=> 2-Phenylacetamide + CO2 (R00698, EC 1.11.1.21). Catalysed by catalase-peroxidase: Aflv_1200.
- Mandelonitrile <=> Prunasin. Prunasin + H2O <=> Mandelonitrile + D-Glucose (R02558, EC 3.2.1.21). Catalysed by beta-glucosidase: Aflv_2360.
- Prunasin <=> Amygdalin. Prunasin + D-Glucose <=> Amygdalin + H2O (R02985, EC 3.2.1.21). Catalysed by beta-glucosidase: Aflv_2360.
- Quercetin <=> Isoquercitrin. Isoquercitrin + H2O <=> Quercetin + beta-D-Glucose (R13065, EC 3.2.1.21). Catalysed by beta-glucosidase: Aflv_2360.
- 4-Coumaryl alcohol <=> p-Hydroxyphenyl lignin (R04007, EC 1.11.1.21). Catalysed by catalase-peroxidase: Aflv_1200.
- Coniferyl alcohol <=> Guaiacyl lignin (R02596, EC 1.11.1.21). Catalysed by catalase-peroxidase: Aflv_1200.
- Sinapyl alcohol <=> Syringyl lignin (R03919, EC 1.11.1.21). Catalysed by catalase-peroxidase: Aflv_1200.
- Itaconate <=> Itaconyl-CoA. ATP + Itaconate + CoA <=> ADP + Orthophosphate + Itaconyl-CoA (R02404, EC 6.2.1.5). Catalysed by succinyl-CoA synthetase alpha subunit: sucD; succinyl-CoA synthetase beta subunit: sucC.
- Glycerone phosphate <=> Methylglyoxal. Glycerone phosphate <=> Methylglyoxal + Orthophosphate (R01016, EC 4.2.3.3). Catalysed by methylglyoxal synthase: mgsA (Aflv_1121).
- D-Ribulose 5-phosphate <=> D-Ribulose. ATP + D-Ribulose <=> ADP + D-Ribulose 5-phosphate (R01526, EC 2.7.1.16). Catalysed by L-ribulokinase: araB (Aflv_0530).
- GTP <=> Guanosine 3'-diphosphate 5'-triphosphate. ATP + GTP <=> AMP + Guanosine 3'-diphosphate 5'-triphosphate (R00429, EC 2.7.6.5). Catalysed by GTP diphosphokinase / guanosine-3',5'-bis(diphosphate) 3'-diphosphatase: relA (Aflv_0726); GTP pyrophosphokinase: Aflv_2115.
- Guanosine 3'-diphosphate 5'-triphosphate <=> Guanosine 3',5'-bis(diphosphate). Guanosine 3'-diphosphate 5'-triphosphate + H2O <=> Guanosine 3',5'-bis(diphosphate) + Orthophosphate (R03409, EC 3.6.1.11, 3.6.1.40). Catalysed by exopolyphosphatase / guanosine-5'-triphosphate,3'-diphosphate pyrophosphatase: Aflv_1914.
- Guanosine 3',5'-bis(diphosphate) <=> GDP. Guanosine 3',5'-bis(diphosphate) + H2O <=> GDP + Diphosphate (R00336, EC 3.1.7.2). Catalysed by GTP diphosphokinase / guanosine-3',5'-bis(diphosphate) 3'-diphosphatase: relA.
- GDP <=> GTP. GTP + Pyruvate <=> GDP + Phosphoenolpyruvate (R00430, EC 2.7.1.40). Catalysed by pyruvate kinase: Aflv_0500.
- Guanine <=> GMP. GMP + Diphosphate <=> Guanine + 5-Phospho-alpha-D-ribose 1-diphosphate (R01229, EC 2.4.2.8). Catalysed by hypoxanthine phosphoribosyltransferase: hprT (Aflv_0061).
- Xanthine <=> Xanthosine 5'-phosphate. Xanthosine 5'-phosphate + Diphosphate <=> Xanthine + 5-Phospho-alpha-D-ribose 1-diphosphate (R02142, EC 2.4.2.8). Catalysed by hypoxanthine phosphoribosyltransferase: hprT.
- Xanthosine 5'-phosphate <=> Xanthosine. Xanthosine 5'-phosphate + H2O <=> Xanthosine + Orthophosphate (R02719, EC 3.1.3.5). Catalysed by 5'-nucleotidase / UDP-sugar diphosphatase: Aflv_2607.
- Xanthosine <=> Xanthine. Xanthosine + Orthophosphate <=> Xanthine + alpha-D-Ribose 1-phosphate (R02297, EC 2.4.2.1). Catalysed by purine-nucleoside phosphorylase: punA; purine-nucleoside phosphorylase: deoD.
- dGTP <=> dGMP. dGTP + H2O <=> dGMP + Diphosphate (R01855, EC 3.6.1.-). Catalysed by XTP/dITP diphosphohydrolase: Aflv_0588.
- Deoxyguanosine <=> dGMP. ATP + Deoxyguanosine <=> ADP + dGMP (R01967, EC 2.7.1.113). Catalysed by deoxyguanosine kinase: dgk (Aflv_0015).
- Deoxyguanosine <=> dGMP. dGMP + H2O <=> Deoxyguanosine + Orthophosphate (R01968, EC 3.1.3.5). Catalysed by 5'-nucleotidase / UDP-sugar diphosphatase: Aflv_2607.
- Deoxyguanosine <=> Guanine. Deoxyguanosine + Orthophosphate <=> Guanine + 2-Deoxy-D-ribose 1-phosphate (R01969, EC 2.4.2.1). Catalysed by purine-nucleoside phosphorylase: punA; purine-nucleoside phosphorylase: deoD.
- Dihydrofolate <=> Folate. Dihydrofolate + NAD+ <=> Folate + NADH + H+ (R02235, EC 1.5.1.3). Catalysed by dihydrofolate reductase: dfrA.
